bsubtilis (hollowjellyfish0405/GEM-Analysis-gapseq-AlphaGEM-Zebrafish): thiamine salvage IV (yeast)
Organism: an organism or community that the file does not name
8 reactions and 6 genes.

1. ATP:thiamine diphosphotransferase (rxn00440_c0), EC 2.7.6.2
   ATP + Thiamin → H+ + TPP + AMP  (cytosol)
   Genes: sp_O34664_O34664

2. ATP:thiamine-diphosphate phosphotransferase (rxn00437_c0), EC 2.7.6.2
   TPP + ATP → ADP + Thiamin triphosphate  (cytosol)
   Genes: sp_O34664_O34664

3. Thiamin hydrolase (rxn01537_c0), EC 3.5.99.2
   H2O + Thiamin → H+ + Toxopyrimidine + 4-Methyl-5--2-hydroxyethyl-thiazole  (cytosol)
   Genes: sp_P25052_P25052

4. ATP:4-amino-5-hydroxymethyl-2-methylpyrimidine 5-phosphotransferase (rxn02484_c0), EC 2.7.1.49
   ATP + Toxopyrimidine → H+ + ADP + 4-Amino-5-phosphomethyl-2-methylpyrimidine  (cytosol)
   Genes: sp_O31620_O31620 or sp_P39610_P39610

5. ATP:4-amino-2-methyl-5-phosphomethylpyrimidine phosphotransferase (rxn03108_c0), EC 2.7.4.7
   H+ + ATP + 4-Amino-5-phosphomethyl-2-methylpyrimidine ⇌ ADP + 4-Amino-2-methyl-5-diphosphomethylpyrimidine  (cytosol)
   Genes: sp_O31620_O31620 or sp_P39610_P39610

6. 2-methyl-4-amino-5-hydroxymethylpyrimidine-diphosphate:4-methyl-5-(2-phosphoethyl)-thiazole 2-methyl-4-aminopyridine-5-methenyltransferase (rxn02305_c0), EC 2.5.1.3
   4-Methyl-5--2-phosphoethyl-thiazole + 4-Amino-2-methyl-5-diphosphomethylpyrimidine → PPi + Thiamine phosphate  (cytosol)
   Genes: sp_P39594_P39594

7. thiamine-phosphate diphosphorylase (rxn23042_c0), EC 2.5.1.3
   H+ + 4-Amino-2-methyl-5-diphosphomethylpyrimidine + 2-(2-Carboxy-4-methylthiazol-5-yl)ethyl phosphate → PPi + CO2 + Thiamine phosphate  (cytosol)
   Genes: sp_P39594_P39594

8. ATP:4-methyl-5-(2-hydroxyethyl)-thiazole 2-phosphotransferase (rxn03075_c0), EC 2.7.1.50
   ATP + 4-Methyl-5--2-hydroxyethyl-thiazole → H+ + ADP + 4-Methyl-5--2-phosphoethyl-thiazole  (cytosol)
   Genes: sp_P39593_P39593

Genes: sp_O34664_O34664, sp_P25052_P25052, sp_P39594_P39594, sp_O31620_O31620, sp_P39610_P39610, sp_P39593_P39593